AGORA2 Vibrio mimicus VM223: Unassigned
Organism: Vibrio mimicus VM223
6 reactions and 12 genes.

1. Oxaloacetate Decarboxylase, EC 1.1.1.38, 1.1.1.40, 4.1.1.-, 4.1.1.3
   H+ + Oxaloacetate -> CO2 + Pyruvate  (cytosol)
   Genes: (VMA_RS03235 or VMA_RS10285) or (VMA_RS10280 or VMA_RS03230) or (VMA_RS10275 or VMA_RS03225)

2. Propanoate:CoA ligase (AMP-forming) irreversible
   ATP + H+ + Propionate -> Propinol adenylate + Diphosphate  (cytosol)
   Genes: WP_001287258.1 or VMA_RS02090

3. Propinol Adenylate:Coa Ligase (AMP-Forming) Ec:6.2.1.17 Ec:6.2.1.1
   Propinol adenylate + CoA <-> AMP + H+ + Propanoyl-CoA  (cytosol)
   Genes: WP_001287258.1 or VMA_RS02090

4. ATP:(R)-Glycerate 3-Phosphotransferase Ec:2.7.1.31
   ATP + D-glycerate -> 3-Phospho-D-glycerate + ADP + H+  (cytosol)
   Genes: (VMA_RS06455 or WP_000869529.1) or VMA_RS18600

5. Isocitrate:NADP+ Oxidoreductase (Decarboxylating) Ec:1.1.1.42
   Isocitrate + NADP+ <-> oxalatosuccinate(3-) + H+ + NADPH  (cytosol)
   Genes: VMA_RS12175

6. Oxalosuccinate:NADP+ Oxidoreductase (Decarboxylating) Ec:1.1.1.42
   oxalatosuccinate(3-) + H+ -> 2-Oxoglutarate + CO2  (cytosol)
   Genes: VMA_RS12175

Genes: VMA_RS03235, VMA_RS10285, VMA_RS10280, VMA_RS03230, VMA_RS10275, VMA_RS03225, VMA_RS12175, WP_001287258.1, VMA_RS02090, VMA_RS06455, WP_000869529.1, VMA_RS18600